Organism: Homo sapiens
Category: Metabolic

Summary
A triglyceride (TG, triacylglycerol, TAG, or triacylglyceride) is an ester derived from glycerol and three fatty acids. Triglycerides are the main constituents of body fat in humans and other animals, as well as vegetable fat. They are also present in the blood to enable the bidirectional transference of adipose fat and blood glucose from the liver, and are a major component of human skin oils. (Wikipedia) De novo biosynthesis of triglycerides is also known as the phosphatidic acid pathway, and it is mainly associated with the liver and adipose tissue. All membrane-localized enzymes are coloured dark green in the image. First, dihydroxyacetone phosphate (or glycerone phosphate) from glycolysis is used by the cytosolic enzyme glycerol-3-phosphate dehydrogenase [NAD(+)] to synthesize sn-glycerol 3-phosphate. Second, the mitochondrial outer membrane enzyme glycerol-3-phosphate acyltransferase esterifies an acyl-group to the sn-1 position of sn-glycerol 3-phosphate to form 1-acyl-sn-glycerol 3-phosphate (lysophosphatidic acid or LPA). The next three steps are localized to the endoplasmic reticulum membrane. The enzyme 1-acyl-sn-glycerol-3-phosphate acyltransferase converts LPA into phosphatidic acid (1,2-diacyl-sn-glycerol 3-phosphate) by esterifying an acyl-group to the sn-2 position of the glycerol backbone. Next, magnesium-dependent phosphatidate phosphatase catalyzes the conversion of phosphatidic acid into diacylglycerol. Last, the enzyme diacylglycerol O-acyltransferase synthesizes triacylglycerol from diacylglycerol and a fatty acyl-CoA.

Reactions and transport
1. NADH + Dihydroxyacetone phosphate + Hydrogen Ion => NAD + Glycerol 3-phosphate; enzyme: Glycerol-3-phosphate dehydrogenase [NAD(+)], cytoplasmic (GPD1)
2. Anteisopentacosanoyl-CoA + Glycerol 3-phosphate => Coenzyme A + LPA(a-25:0/0:0); enzyme: Glycerol-3-phosphate acyltransferase 1, mitochondrial (GPAM)
3. LPA(a-25:0/0:0) + Anteisoheneicosanoyl-CoA => Coenzyme A + PA(a-25:0/a-21:0); enzyme: 1-acyl-sn-glycerol-3-phosphate acyltransferase alpha (AGPAT1)
4. PA(a-25:0/a-21:0) + Water => DG(a-25:0/a-21:0/0:0) + Phosphate; enzyme: Phosphatidate phosphatase LPIN1 (LPIN1)
5. DG(a-25:0/a-21:0/0:0) + Isododecanoyl-CoA => Coenzyme A + TG(a-25:0/a-21:0/i-12:0); enzyme: Diacylglycerol O-acyltransferase 1 (DGAT1)

Linked pathways
Glycolysis via Dihydroxyacetone phosphate

Proteins
Glycerol-3-phosphate acyltransferase 1, mitochondrial (GPAM, Q9HCL2); Glycerol-3-phosphate dehydrogenase [NAD(+)], cytoplasmic (GPD1, P21695); 1-acyl-sn-glycerol-3-phosphate acyltransferase alpha (AGPAT1, Q99943); Diacylglycerol O-acyltransferase 1 (DGAT1, O75907); Phosphatidate phosphatase LPIN1 (LPIN1, Q14693)

Metabolites
Anteisoheneicosanoyl-CoA; Anteisopentacosanoyl-CoA; Coenzyme A; DG(a-25:0/a-21:0/0:0); Dihydroxyacetone phosphate; Glycerol 3-phosphate; Hydrogen Ion; Isododecanoyl-CoA; LPA(a-25:0/0:0); NAD; NADH; PA(a-25:0/a-21:0); Phosphate; TG(a-25:0/a-21:0/i-12:0); Water

References
PMID 18238778, PMID 21873652, PMID 16214399, PMID 8944226, PMID 24549054, PMID 7772607, PMID 14702039, PMID 17974005

Pathway: De Novo Triacylglycerol Biosynthesis TG(a-25:0/a-21:0/i-12:0) (SMP0039216, PW040120)